Leptolyngbya_sp.O-77 (paromita98/RECONSTRUCTION-OF-GENOME-SCALE-METABOLIC-MODEL): mono-trans, poly-cis decaprenyl phosphate biosynthesis
Organism: an organism or community that the file does not name
4 reactions and 3 genes.

1. Isopentenyl-diphosphate delta3-delta2-isomerase (rxn00830_c0), EC 5.3.3.2
   Isopentenyldiphosphate <-> DMAPP  (cytosol)
   Genes: NZ_AP017367_1_1048203_1049228
   KEGG R01123; MetaNetX MNXR100796

2. Dimethylallyl-diphosphate:isopentenyl-diphosphate (rxn01213_c0), EC 2.5.1.1
   Isopentenyldiphosphate + DMAPP <-> PPi + H+ + Geranyldiphosphate  (cytosol)
   Genes: NZ_AP017367_1_1612841_1613728
   KEGG R01658; MetaNetX MNXR97512

3. Isopentenyl phosphate isomerase (rxn13773_c0), EC 5.3.3.2
   Isopentenyl phosphate <-> DMAP  (cytosol)
   Genes: NZ_AP017367_1_1048203_1049228

4. (2Z,6E)-farnesyl-diphosphate:isopentenyl-diphosphate farnesylcistransferase (adding 7 isopentenyl units) (rxn16106_c0), EC 2.5.1.86
   7 Isopentenyldiphosphate + (2Z,6E)-Farnesyl diphosphate -> 7 PPi + 9 H+ + (2Z,6Z,10Z,14Z,18Z,22Z,26Z,30Z,34E)-Decaprenyl diphosphate  (cytosol)
   Genes: NZ_AP017367_1_781536_782249

Genes: NZ_AP017367_1_1048203_1049228, NZ_AP017367_1_1612841_1613728, NZ_AP017367_1_781536_782249